AGORA2 Enterococcus faecium E6012: Bile acid metabolism
Organism: Enterococcus faecium E6012
4 reactions and 2 genes.

1. Glycochenodeoxycholate hydrolysis by bile salt hydrolase (EC 3.5.1.24)
   glycochenodeoxycholate + Water -> chenodeoxycholate + Glycine + proton  (extracellular space)
   Genes: 1138935.3.681.peg or 1138935.3.743.peg

2. Glycocholate hydrolysis by bile salt hydrolase (EC 3.5.1.24)
   glycocholate + Water -> Cholate + Glycine + proton  (extracellular space)
   Genes: 1138935.3.681.peg or 1138935.3.743.peg

3. Taurochenodeoxycholate hydrolysis by bile salt hydrolase (EC 3.5.1.24, EC 3.5.1.74)
   Water + taurochenodeoxycholate -> chenodeoxycholate + proton + Taurine  (extracellular space)
   Genes: 1138935.3.681.peg or 1138935.3.743.peg

4. Taurocholate hydrolysis by bile salt hydrolase (EC 3.5.1.24)
   Water + taurocholate -> Cholate + proton + Taurine  (extracellular space)
   Genes: 1138935.3.681.peg or 1138935.3.743.peg

Genes: 1138935.3.681.peg, 1138935.3.743.peg